iPae_1146 (maxm4/paSAmcs): Nicotinate and nicotinamide metabolism
Organism: Pseudomonas aeruginosa PAO1
10 reactions and 10 genes.

- NADH [cytoplasm] + NADP [cytoplasm] + 2 H+ [extracellular] ⇌ NAD [cytoplasm] + 2 H+ [cytoplasm] + NADPH [cytoplasm]. NAD(P) transhydrogenase (membrane bound) (EC 1.6.1.1), encoded by pntAA [PA0195] and pntB [PA0196].
- FAD + Glycerone-phosphate + L-Aspartate → FADH2 + H+ + 2 H2O + Phosphate + Quinolinate in the cytoplasm. L-aspartate oxidase, encoded by nadA [PA1004] and nadB [PA0761].
- 2 H+ + Quinolinate + PRPP → CO2 + PPi + Nicotinate ribonucleotide in the cytoplasm. nicotinate-nucleotide diphosphorylase (carboxylating) (EC 2.4.2.19), encoded by nadC [PA4524].
- ATP + Nicotinate ribonucleotide ⇌ PPi + Deamido-NAD in the cytoplasm. nicotinate-nucleotide adenylyltransferase (EC 2.7.7.1, 2.7.7.18), encoded by nadD [PA4006].
- L-Aspartate + O2 → H+ + H2O2 + Iminoaspartate in the cytoplasm. L-aspartate oxidase (EC 1.4.3.16), encoded by nadB [PA0761].
- Glycerone-phosphate + Iminoaspartate → H+ + 2 H2O + Phosphate + Quinolinate in the cytoplasm. quinolinate synthase (EC 2.5.1.72), encoded by nadA [PA1004].
- NAD + NADPH ⇌ NADH + NADP in the cytoplasm. NAD transhydrogenase (soluble) (EC 1.6.1.1, 1.6.1.2), encoded by sth [PA2991].
- NAD + ATP ⇌ NADP + ADP in the cytoplasm. NAD kinase (EC 2.7.1.23), encoded by PA3088.
- ATP + Nicotinamide ribonucleotide ⇌ NAD + PPi in the cytoplasm. nicotinamide-nucleotide adenylyltransferase (EC 2.7.7.1, 2.7.7.18), encoded by nadD [PA4006].
- H+ + PRPP + NAC → PPi + Nicotinate ribonucleotide in the cytoplasm. NAPRTase (EC 6.3.4.21), encoded by pncB1 [PA4919] or pncB2 [PA4376].